Lactobacillus jensenii 208-1 (Tjmoutinho/Lactobacillus): Chloroalkane and chloroalkene degradation
Organism: Lactobacillus jensenii
3 reactions and 8 genes.
The model file names no subsystems; reactions are grouped by the subsystem or pathway that their identifiers have in BiGG, VMH, KEGG or MetaCyc, so a group may be only a fragment of its pathway.

reaction | equation | compartment | EC | gene rule | PMID
rxn14054_c: trans-3-Chloro-2-propene-1-ol:NAD+ oxidoreductase | NAD + trans-3-Chloro-2-propene-1-ol ⇌ NADH + H+ + 3-Chloroallyl aldehyde | cytosol | 1.1.1.1 | 596326_._3_._peg_._1729 or 596326_._3_._peg_._2670 or 596326_._3_._peg_._2671 or 596326_._3_._peg_._2672 or 596326_._3_._peg_._2702 or 596326_._3_._peg_._2928 or 596326_._3_._peg_._306 | -
rxn14089_c: cis-3-Chloro-2-propene-1-ol:NAD+ oxidoreductase | NAD + cis-3-Chloro-2-propene-1-ol ⇌ NADH + H+ + cis-3-Chloroallyl aldehyde | cytosol | 1.1.1.1 | 596326_._3_._peg_._1729 or 596326_._3_._peg_._2670 or 596326_._3_._peg_._2671 or 596326_._3_._peg_._2672 or 596326_._3_._peg_._2702 or 596326_._3_._peg_._2928 or 596326_._3_._peg_._306 | -
rxn00428_c: dichloromethane chloride-lyase (adding H2O; chloride-hydrolysing; formaldehyde-forming) | H2O + Dichloromethane ⇌ Formaldehyde + 2 H+ + 2 Cl- | cytosol | 4.5.1.3 | 596326_._3_._peg_._112 | -

Genes: 596326_._3_._peg_._1729, 596326_._3_._peg_._2670, 596326_._3_._peg_._2671, 596326_._3_._peg_._2672, 596326_._3_._peg_._2702, 596326_._3_._peg_._2928, 596326_._3_._peg_._306, 596326_._3_._peg_._112